# Cardiolipin Biosynthesis CL(a-15:0/16:0/i-19:0/a-21:0) (SMP0314856)

Organism: Mus musculus
Category: Metabolite Pathway / Metabolic

## Summary
Cardiolipin (CL) is an important component of the inner mitochondrial membrane where it constitutes about 20% of the total lipid composition. It is essential for the optimal function of numerous enzymes that are involved in mitochondrial energy metabolism (Wikipedia). Cardiolipin biosynthesis occurs mainly in the mitochondria, but there also exists an alternative synthesis route for CDP-diacylglycerol that takes place in the endoplasmic reticulum. This second route may supplement this pathway. All membrane-localized enzymes are coloured dark green in the image. First, dihydroxyacetone phosphate (or glycerone phosphate) from glycolysis is used by the cytosolic enzyme glycerol-3-phosphate dehydrogenase [NAD(+)] to synthesize sn-glycerol 3-phosphate. Second, the mitochondrial outer membrane enzyme glycerol-3-phosphate acyltransferase esterifies an acyl-group to the sn-1 position of sn-glycerol 3-phosphate to form 1-acyl-sn-glycerol 3-phosphate (lysophosphatidic acid or LPA). Third, the enzyme 1-acyl-sn-glycerol-3-phosphate acyltransferase converts LPA into phosphatidic acid (PA or 1,2-diacyl-sn-glycerol 3-phosphate) by esterifying an acyl-group to the sn-2 position of the glycerol backbone. PA is then transferred to the inner mitochondrial membrane to continue cardiolipin synthesis. Fourth, magnesium-dependent phosphatidate cytidylyltransferase catalyzes the conversion of PA into CDP-diacylglycerol. Fifth, CDP-diacylglycerol--glycerol-3-phosphate 3-phosphatidyltransferase synthesizes phosphatidylglycerophosphate (PGP). Sixth, phosphatidylglycerophosphatase and protein-tyrosine phosphatase dephosphorylates PGP to form phosphatidylglycerol (PG). Last, cardiolipin synthase catalyzes the synthesis of cardiolipin by transferring a phosphatidyl group from a second CDP-diacylglycerol to PG. It requires a divalent metal cation cofactor.

## References
PMID 3027100, PMID 3755721, PMID 3015943, PMID 1721057, PMID 16682971, PMID 16141072